# Sulfur metabolism - Chlamydia psittaci 84/55
KEGG pathway cpsb00920
Organism: Chlamydia psittaci 84/55 (Prokaryotes > Bacteria > Chlamydiota > Chlamydia)
Genes are placed on KEGG's reference pathway by orthology. The organism may not use every step.
Class: Metabolism > Energy metabolism

[Reactions]
- Sulfite <=> Hydrogen sulfide. Hydrogen sulfide + 3 NADP+ + 3 H2O <=> Sulfite + 3 NADPH + 3 H+ (R00858, EC 1.8.1.2). Catalysed by sulfite reductase (NADPH) flavoprotein alpha-component: B595_0227.
- 3'-Phosphoadenylyl sulfate => Adenylyl sulfate. 3'-Phosphoadenylyl sulfate + H2O <=> Adenylyl sulfate + Orthophosphate (R00508, EC 3.1.3.7). Catalysed by 3'(2'), 5'-bisphosphate nucleotidase: B595_0964.
